Folate Metabolism in Homo sapiens
Subsystem of recon (ImNotaGit/MTA), a genome-scale metabolic model of Homo sapiens. It holds 50 reactions and 13 genes.

reaction | equation | compartment | EC | gene rule | PMID
5,10-methylenetetrahydrofolatereductase (NADPH) | 2 H+ + 5,10-Methylenetetrahydrofolate + Nicotinamide adenine dinucleotide phosphate - reduced -> 5-Methyltetrahydrofolate + Nicotinamide adenine dinucleotide phosphate | cytosol | 1.5.1.20 | MTHFR | -
methylenetetrahydrofolate dehydrogenase (NADP), mitochondrial | 5,10-Methylenetetrahydrofolate + Nicotinamide adenine dinucleotide phosphate <-> 5,10-Methenyltetrahydrofolate + Nicotinamide adenine dinucleotide phosphate - reduced | mitochondrion | 1.5.1.5 | (MTHFD1L) or (MTHFD2) | -
methenyltetrahydrifikate cyclohydrolase, mitochondrial | H2O + 5,10-Methenyltetrahydrofolate <-> 10-Formyltetrahydrofolate + H+ | mitochondrion | 1.5.1.15, 3.5.4.9 | (MTHFD1L) or (MTHFD2) | -
formate-tetrahydrofolate ligase, mitochondrial | ATP + Formate + 5,6,7,8-Tetrahydrofolate <-> 10-Formyltetrahydrofolate + ADP + Phosphate | mitochondrion | - | MTHFD1L | -
folylpolyglutamate synthetase (10fthf), mitochondrial | 10-Formyltetrahydrofolate + 4 ATP + 4 L-Glutamate -> 10-formyltetrahydrofolate-[Glu](5) + 4 ADP + 4 H+ + 4 Phosphate | mitochondrion | - | FPGS | -
folylpolyglutamate synthetase (10fthf), mitochondrial | 10-formyltetrahydrofolate-[Glu](5) + ATP + L-Glutamate -> 10-formyltetrahydrofolate-[Glu](6) + ADP + H+ + Phosphate | mitochondrion | - | FPGS | -
folylpolyglutamate synthetase (10fthf), mitochondrial | 10-formyltetrahydrofolate-[Glu](6) + ATP + L-Glutamate -> 10-formyltetrahydrofolate-[Glu](7) + ADP + H+ + Phosphate | mitochondrion | - | FPGS | -
methylenetetrahydrofolate dehydrogenase (NAD), mitochondrial | 5,10-Methylenetetrahydrofolate + Nicotinamide adenine dinucleotide <-> 5,10-Methenyltetrahydrofolate + Nicotinamide adenine dinucleotide - reduced | mitochondrion | 1.5.1.15 | MTHFD2 | -
Gamma-glutamyl hydrolase (10FTHF7GLU), extracellular | 10-formyltetrahydrofolate-[Glu](7) + H2O -> 10-formyltetrahydrofolate-[Glu](6) + L-Glutamate | extracellular space | - | GGH | -
Gamma-glutamyl hydrolase (10FTHF6GLU), extracellular | 10-formyltetrahydrofolate-[Glu](6) + H2O -> 10-formyltetrahydrofolate-[Glu](5) + L-Glutamate | extracellular space | - | GGH | -
Gamma-glutamyl hydrolase (10FTHF5GLU), extracellular | 10-formyltetrahydrofolate-[Glu](5) + 4 H2O -> 10-Formyltetrahydrofolate + 4 L-Glutamate | extracellular space | - | GGH | -
Gamma-glutamyl hydrolase (7THF), extracellular | heptaglutamyl folate (THF) + H2O -> hexaglutamyl folate (THF) + L-Glutamate | extracellular space | - | GGH | -
Gamma-glutamyl hydrolase (6THF), extracellular | hexaglutamyl folate (THF) + H2O -> pentaglutamyl folate (THF) + L-Glutamate | extracellular space | - | GGH | -
Gamma-glutamyl hydrolase (5THF), extracellular | pentaglutamyl folate (THF) + 4 H2O -> 4 L-Glutamate + 5,6,7,8-Tetrahydrofolate | extracellular space | - | GGH | -
5-formethyltetrahydrofolate cyclo-ligase | 5-Formyltetrahydrofolate + ATP -> ADP + 5,10-Methenyltetrahydrofolate + Phosphate | cytosol | 6.3.3.2 | MTHFS | -
methylenetetrahydrofolate dehydrogenase (NADP) | 5,10-Methylenetetrahydrofolate + Nicotinamide adenine dinucleotide phosphate <-> 5,10-Methenyltetrahydrofolate + Nicotinamide adenine dinucleotide phosphate - reduced | cytosol | 1.5.1.5 | MTHFD1 | -
methenyltetrahydrofolate cyclohydrolase | H2O + 5,10-Methenyltetrahydrofolate <-> 10-Formyltetrahydrofolate + H+ | cytosol | 1.5.1.15, 3.5.4.9 | (MTHFD1) or (MTHFD2P1) or (MTHFD2L) | -
formyltetrahydrofolate dehydrogenase | 10-Formyltetrahydrofolate + H2O + Nicotinamide adenine dinucleotide phosphate -> CO2 + H+ + Nicotinamide adenine dinucleotide phosphate - reduced + 5,6,7,8-Tetrahydrofolate | cytosol | 1.5.1.6 | ALDH1L1 | -
folylpolyglutamate synthetase | 4 ATP + 4 L-Glutamate + 5,6,7,8-Tetrahydrofolate -> pentaglutamyl folate (THF) + 4 ADP + 4 H+ + 4 Phosphate | cytosol | - | FPGS | -
folylpolyglutamate synthetase | pentaglutamyl folate (THF) + ATP + L-Glutamate -> hexaglutamyl folate (THF) + ADP + H+ + Phosphate | cytosol | - | FPGS | -
folylpolyglutamate synthetase | hexaglutamyl folate (THF) + ATP + L-Glutamate -> heptaglutamyl folate (THF) + ADP + H+ + Phosphate | cytosol | - | FPGS | -
formate-tetrahydrofolate ligase | ATP + Formate + 5,6,7,8-Tetrahydrofolate <-> 10-Formyltetrahydrofolate + ADP + Phosphate | cytosol | - | (MTHFD1) or (LOC286297) | -
folylpolyglutamate synthetase (10fthf) | 10-Formyltetrahydrofolate + 4 ATP + 4 L-Glutamate -> 10-formyltetrahydrofolate-[Glu](5) + 4 ADP + 4 H+ + 4 Phosphate | cytosol | - | FPGS | -
folylpolyglutamate synthetase (10fthf) | 10-formyltetrahydrofolate-[Glu](5) + ATP + L-Glutamate -> 10-formyltetrahydrofolate-[Glu](6) + ADP + H+ + Phosphate | cytosol | - | FPGS | -
folylpolyglutamate synthetase (10fthf) | 10-formyltetrahydrofolate-[Glu](6) + ATP + L-Glutamate -> 10-formyltetrahydrofolate-[Glu](7) + ADP + H+ + Phosphate | cytosol | - | FPGS | -
dihydrofolate reductase | 7,8-Dihydrofolate + H+ + Nicotinamide adenine dinucleotide phosphate - reduced <-> Nicotinamide adenine dinucleotide phosphate + 5,6,7,8-Tetrahydrofolate | cytosol | 1.5.1.3 | DHFR | -
methylenetetrahydrofolate dehydrogenase (NAD) | 5,10-Methylenetetrahydrofolate + Nicotinamide adenine dinucleotide <-> 5,10-Methenyltetrahydrofolate + Nicotinamide adenine dinucleotide - reduced | cytosol | 1.5.1.15 | (MTHFD2P1) or (MTHFD2L) | -
Gamma-glutamyl hydrolase (7DHF), lysosomal | heptaglutamyl folate (DHF) + H2O -> haxglutamyl folate (DHF) + L-Glutamate | lysosome | - | GGH | -
Gamma-glutamyl hydrolase (6DHF), lysosomal | haxglutamyl folate (DHF) + H2O -> pentaglutamyl folate (DHF) + L-Glutamate | lysosome | - | GGH | -
Gamma-glutamyl hydrolase (5DHF), lysosomal | pentaglutamyl folate (DHF) + 4 H2O -> 7,8-Dihydrofolate + 4 L-Glutamate | lysosome | - | GGH | -
Gamma-glutamyl hydrolase (10FTHF7GLU), lysosomal | 10-formyltetrahydrofolate-[Glu](7) + H2O -> 10-formyltetrahydrofolate-[Glu](6) + L-Glutamate | lysosome | - | GGH | -
Gamma-glutamyl hydrolase (10FTHF6GLU), lysosomal | 10-formyltetrahydrofolate-[Glu](6) + H2O -> 10-formyltetrahydrofolate-[Glu](5) + L-Glutamate | lysosome | - | GGH | -
Gamma-glutamyl hydrolase (10FTHF5GLU), lysosomal | 10-formyltetrahydrofolate-[Glu](5) + 4 H2O -> 10-Formyltetrahydrofolate + 4 L-Glutamate | lysosome | - | GGH | -
folate reductase | Folate + Nicotinamide adenine dinucleotide phosphate - reduced -> 7,8-Dihydrofolate + Nicotinamide adenine dinucleotide phosphate | cytosol | 1.5.1.3 | DHFR | -
folylpolyglutamate synthetase (DHF) | 4 ATP + 7,8-Dihydrofolate + 4 L-Glutamate -> pentaglutamyl folate (DHF) + 4 ADP + 4 H+ + 4 Phosphate | cytosol | - | FPGS | -
folylpolyglutamate  synthetase (DHF) | pentaglutamyl folate (DHF) + ATP + L-Glutamate -> haxglutamyl folate (DHF) + ADP + H+ + Phosphate | cytosol | - | FPGS | -
folylpolyglutamate synthetase (DHF) | haxglutamyl folate (DHF) + ATP + L-Glutamate -> heptaglutamyl folate (DHF) + ADP + H+ + Phosphate | cytosol | - | FPGS | -
folylpolyglutamate synthetase, mitochondrial | 4 ATP + 4 L-Glutamate + 5,6,7,8-Tetrahydrofolate -> pentaglutamyl folate (THF) + 4 ADP + 4 H+ + 4 Phosphate | mitochondrion | - | FPGS | -
folylpolyglutamate synthetase, mitochondrial | pentaglutamyl folate (THF) + ATP + L-Glutamate -> hexaglutamyl folate (THF) + ADP + H+ + Phosphate | mitochondrion | - | FPGS | -
folylpolyglutamate synthetase, mitochondrial | hexaglutamyl folate (THF) + ATP + L-Glutamate -> heptaglutamyl folate (THF) + ADP + H+ + Phosphate | mitochondrion | - | FPGS | -
formimidoyltransferase cyclodeaminase | 5-Formiminotetrahydrofolate + 2 H+ -> 5,10-Methenyltetrahydrofolate + Ammonium | cytosol | 4.3.1.4 | (FTCD) or (FTCD) | -
Gamma-glutamyl hydrolase (7DHF), extracellular | heptaglutamyl folate (DHF) + H2O -> haxglutamyl folate (DHF) + L-Glutamate | extracellular space | - | GGH | -
Gamma-glutamyl hydrolase (6DHF), extracellular | haxglutamyl folate (DHF) + H2O -> pentaglutamyl folate (DHF) + L-Glutamate | extracellular space | - | GGH | -
Gamma-glutamyl hydrolase (5DHF), extracellular | pentaglutamyl folate (DHF) + 4 H2O -> 7,8-Dihydrofolate + 4 L-Glutamate | extracellular space | - | GGH | -
Gamma-glutamyl hydrolase (7THF), lysosomal | heptaglutamyl folate (THF) + H2O -> hexaglutamyl folate (THF) + L-Glutamate | lysosome | - | GGH | -
Gamma-glutamyl hydrolase (6THF), lysosomal | hexaglutamyl folate (THF) + H2O -> pentaglutamyl folate (THF) + L-Glutamate | lysosome | - | GGH | -
Gamma-glutamyl hydrolase (5THF), lysosomal | pentaglutamyl folate (THF) + 4 H2O -> 4 L-Glutamate + 5,6,7,8-Tetrahydrofolate | lysosome | - | GGH | -
folylpolyglutamate synthetase (DHF), mitochondrial | 4 ATP + 7,8-Dihydrofolate + 4 L-Glutamate -> pentaglutamyl folate (DHF) + 4 ADP + 4 H+ + 4 Phosphate | mitochondrion | - | FPGS | -
folylpolyglutamate  synthetase (DHF), mitochondrial | pentaglutamyl folate (DHF) + ATP + L-Glutamate -> haxglutamyl folate (DHF) + ADP + H+ + Phosphate | mitochondrion | - | FPGS | -
folylpolyglutamate synthetase (DHF), mitochondrial | haxglutamyl folate (DHF) + ATP + L-Glutamate -> heptaglutamyl folate (DHF) + ADP + H+ + Phosphate | mitochondrion | - | FPGS | -

Genes: MTHFR, FPGS, MTHFD1L, MTHFD2, GGH, MTHFS, DHFR, FTCD, ALDH1L1, MTHFD1, LOC286297, MTHFD2P1, MTHFD2L